One subsystem of AGORA 1.03 Enterococcus cecorum DSM 20682 = ATCC 43198, a genome-scale metabolic model of Enterococcus cecorum DSM 20682 = ATCC 43198: 166 reactions and 124 genes (part 2 of 2).

reaction | equation | compartment | EC | gene rule | PMID
Glycyl-L-tyrosine transport via ABC system | ATP [cytosol] + Glycyl-L-tyrosine [extracellular space] + Water [cytosol] → ADP [cytosol] + Glycyl-L-tyrosine [cytosol] + proton [cytosol] + hydrogenphosphate [cytosol] | several | - | (g.29600.CDS.458 or g.29600.CDS.311) or (g.29600.CDS.460 or g.29600.CDS.584) or (g.29600.CDS.705 or g.29600.CDS.716) or (g.29600.CDS.1055 or g.29600.CDS.51 or g.29600.CDS.1500 or g.29600.CDS.79 or g.29600.CDS.1508 or g.29600.CDS.120) | -
Glycine Reversible Transport via Proton Symport | Glycine [extracellular space] + proton [extracellular space] ⇌ Glycine [cytosol] + proton [cytosol] | several | - | g.29600.CDS.510 | -
guanine transport in via proton symport | Guanine [extracellular space] + proton [extracellular space] → Guanine [cytosol] + proton [cytosol] | several | - | - | -
H2O Transport via Diffusion | Water [extracellular space] ⇌ Water [cytosol] | several | - | unknown gene | -
Heme transport via ABC system | ATP [cytosol] + Water [cytosol] + Protoheme [extracellular space] → ADP [cytosol] + proton [cytosol] + Protoheme [cytosol] + hydrogenphosphate [cytosol] | several | 3.6.3.41 | unknown gene | -
Mercury (Hg+2) ABC transporter | ATP [cytosol] + Water [cytosol] + Hg2+ [cytosol] → ADP [cytosol] + proton [cytosol] + Hg2+ [extracellular space] + hydrogenphosphate [cytosol] | several | - | g.29600.CDS.2082 or g.29600.CDS.66 or g.29600.CDS.1789 | -
Histamine transport out via proton symport | proton [cytosol] + histamium [cytosol] → proton [extracellular space] + histamium [extracellular space] | several | - | - | -
L-histidine reversible transport via proton symport | proton [extracellular space] + L-histidine [extracellular space] ⇌ proton [cytosol] + L-histidine [cytosol] | several | - | - | -
Hypoxanthine transport irreversible | Hypoxanthine [extracellular space] → Hypoxanthine [cytosol] | several | - | g.29600.CDS.1990 | -
L-isoleucine transport via ABC system | ATP [cytosol] + Water [cytosol] + L-isoleucine [extracellular space] → ADP [cytosol] + proton [cytosol] + L-isoleucine [cytosol] + hydrogenphosphate [cytosol] | several | - | g.29600.CDS.1145 or g.29600.CDS.1737 or g.29600.CDS.1968 or g.29600.CDS.1255 or g.29600.CDS.1173 | -
L-isoleucine reversible transport via proton symport | proton [extracellular space] + L-isoleucine [extracellular space] ⇌ proton [cytosol] + L-isoleucine [cytosol] | several | - | g.29600.CDS.536 or g.29600.CDS.60 | -
Inosine Transport in via Proton Symport, Reversible | proton [extracellular space] + Inosine [extracellular space] ⇌ proton [cytosol] + Inosine [cytosol] | several | - | g.29600.CDS.129 | -
Inulin import through ABC transport system | ATP [cytosol] + Water [cytosol] + Chicory inulin, 30 monosaccharide units (29 fru, 1 glc) on average [extracellular space] → ADP [cytosol] + proton [cytosol] + Chicory inulin, 30 monosaccharide units (29 fru, 1 glc) on average [cytosol] + hydrogenphosphate [cytosol] | several | - | - | -
Lactose transport via PEP:Pyr PTS | Lactose [extracellular space] + Phosphoenolpyruvate [cytosol] → Lactose 6-phosphate [cytosol] + pyruvate [cytosol] | several | - | g.29600.CDS.488 or g.29600.CDS.362 or g.29600.CDS.488 | -
L-leucine transport via ABC system | ATP [cytosol] + Water [cytosol] + L-leucine [extracellular space] → ADP [cytosol] + proton [cytosol] + L-leucine [cytosol] + hydrogenphosphate [cytosol] | several | - | g.29600.CDS.1145 or g.29600.CDS.1737 or g.29600.CDS.1968 or g.29600.CDS.1255 or g.29600.CDS.1173 | -
L-leucine reversible transport via proton symport | proton [extracellular space] + L-leucine [extracellular space] ⇌ proton [cytosol] + L-leucine [cytosol] | several | - | g.29600.CDS.60 or g.29600.CDS.536 | -
L-lysine reversible transport via proton symport | proton [extracellular space] + L-lysinium(1+) [extracellular space] ⇌ proton [cytosol] + L-lysinium(1+) [cytosol] | several | - | - | -
maltohexaose transport via ABC system | ATP [cytosol] + Water [cytosol] + Maltohexaose [extracellular space] → ADP [cytosol] + proton [cytosol] + Maltohexaose [cytosol] + hydrogenphosphate [cytosol] | several | - | g.29600.CDS.1868 or g.29600.CDS.1741 or g.29600.CDS.1696 | -
Maltotriose transport via ABC system | ATP [cytosol] + Water [cytosol] + maltotriose [extracellular space] → ADP [cytosol] + proton [cytosol] + maltotriose [cytosol] + hydrogenphosphate [cytosol] | several | 3.6.3 | g.29600.CDS.1868 and g.29600.CDS.1741 and g.29600.CDS.1696 and unknown gene | -
maltose transport via ABC system | ATP [cytosol] + Water [cytosol] + Maltose [extracellular space] → ADP [cytosol] + proton [cytosol] + Maltose [cytosol] + hydrogenphosphate [cytosol] | several | 3.6.3.19 | ((g.29600.CDS.666 or g.29600.CDS.1491) and (g.29600.CDS.554 or g.29600.CDS.1837) and (g.29600.CDS.421 or g.29600.CDS.408 or g.29600.CDS.1904)) or g.29600.CDS.797 or (g.29600.CDS.1868 and g.29600.CDS.1741 and g.29600.CDS.1696) | -
maltose transport via PEP:Pyr PTS | Maltose [extracellular space] + Phosphoenolpyruvate [cytosol] → Maltose 6-phosphate [cytosol] + pyruvate [cytosol] | several | - | g.29600.CDS.376 and g.29600.CDS.2290 and g.29600.CDS.2175 and g.29600.CDS.376 | -
mannose transport via ABC transporter | ATP [cytosol] + Water [cytosol] + D-Mannose [extracellular space] → ADP [cytosol] + proton [cytosol] + D-Mannose [cytosol] + hydrogenphosphate [cytosol] | several | - | - | -
D-mannose transport via PEP:Pyr PTS | D-Mannose [extracellular space] + Phosphoenolpyruvate [cytosol] → D-Mannose 6-phosphate [cytosol] + pyruvate [cytosol] | several | - | (g.29600.CDS.628 or g.29600.CDS.1211 or g.29600.CDS.482) or ((g.29600.CDS.1455 or g.29600.CDS.1128 or g.29600.CDS.752) and (g.29600.CDS.212 or g.29600.CDS.512 or g.29600.CDS.1636) and g.29600.CDS.2290 and (g.29600.CDS.1128 or g.29600.CDS.752) and g.29600.CDS.2175) | -
melibiose transport via ABC system (import) | ATP [cytosol] + Water [cytosol] + Melibiose [extracellular space] → ADP [cytosol] + proton [cytosol] + Melibiose [cytosol] + hydrogenphosphate [cytosol] | several | - | - | -
L-methionyl-L-alanine transport via ABC system | ATP [cytosol] + Water [cytosol] + L-methionyl-L-alanine [extracellular space] → ADP [cytosol] + proton [cytosol] + L-methionyl-L-alanine [cytosol] + hydrogenphosphate [cytosol] | several | - | (g.29600.CDS.458 or g.29600.CDS.311) or (g.29600.CDS.584 or g.29600.CDS.460) or (g.29600.CDS.705 or g.29600.CDS.716) or (g.29600.CDS.79 or g.29600.CDS.1508 or g.29600.CDS.120 or g.29600.CDS.1055 or g.29600.CDS.1500 or g.29600.CDS.51) | -
D-methionine transport via ABC system | ATP [cytosol] + Water [cytosol] + D-Methionine [extracellular space] → ADP [cytosol] + proton [cytosol] + D-Methionine [cytosol] + hydrogenphosphate [cytosol] | several | - | unknown gene and g.29600.CDS.1099 and g.29600.CDS.1370 | -
L-methionine S-oxide transport via ABC system | ATP [cytosol] + Water [cytosol] + L-Methionine Sulfoxide [extracellular space] → ADP [cytosol] + proton [cytosol] + L-Methionine Sulfoxide [cytosol] + hydrogenphosphate [cytosol] | several | - | g.29600.CDS.1099 and g.29600.CDS.1370 and unknown gene | -
L-methionine-S-oxide reductase, reversible | L-Methionine Sulfoxide + Reduced thioredoxin ⇌ Water + L-methionine + Oxidized thioredoxin | cytosol | - | g.29600.CDS.1893 | -
L-methionine R-oxide transport via ABC system | ATP [cytosol] + Water [cytosol] + L-methionine-R-sulfoxide [extracellular space] → ADP [cytosol] + proton [cytosol] + L-methionine-R-sulfoxide [cytosol] + hydrogenphosphate [cytosol] | several | - | g.29600.CDS.1099 and g.29600.CDS.1370 and unknown gene | -
L-methionine transport via ABC system | ATP [cytosol] + Water [cytosol] + L-methionine [extracellular space] → ADP [cytosol] + proton [cytosol] + L-methionine [cytosol] + hydrogenphosphate [cytosol] | several | - | unknown gene and g.29600.CDS.1370 and g.29600.CDS.1099 | -
Menaquinone Secretion/ Uptake (Menaquinone 8) | Menaquinone 8 [cytosol] ⇌ Menaquinone 8 [extracellular space] | several | - | - | -
mannitol transport via PEP:Pyr PTS | D-Mannitol [extracellular space] + Phosphoenolpyruvate [cytosol] → D-Mannitol 1-phosphate [cytosol] + pyruvate [cytosol] | several | - | g.29600.CDS.845 and g.29600.CDS.2175 and unknown gene and g.29600.CDS.2290 and g.29600.CDS.845 | -
manganese transport via ABC system | ATP [cytosol] + Water [cytosol] + Mn2+ [extracellular space] → ADP [cytosol] + proton [cytosol] + Mn2+ [cytosol] + hydrogenphosphate [cytosol] | several | 3.6.3.35 | g.29600.CDS.2148 and unknown gene and g.29600.CDS.2046 and g.29600.CDS.2103 | -
manganese transport in via proton symport | proton [extracellular space] + Mn2+ [extracellular space] → proton [cytosol] + Mn2+ [cytosol] | several | - | g.29600.CDS.1057 | -
Nicotinic acid transport by proton symport reversible | proton [cytosol] + Nicotinate [cytosol] ⇌ proton [extracellular space] + Nicotinate [extracellular space] | several | - | - | -
Sodium Proton Antiporter (H:Na Is 1:1) | proton [extracellular space] + Sodium [cytosol] ⇌ proton [cytosol] + Sodium [extracellular space] | several | - | g.29600.CDS.95 or (g.29600.CDS.95 and unknown gene) | -
Transport of Ammonium ion | Ammonium [extracellular space] ⇌ Ammonium [cytosol] | several | - | g.29600.CDS.891 | -
nitrite transport in via proton symport, reversible | proton [extracellular space] + Nitrite [extracellular space] ⇌ proton [cytosol] + Nitrite [cytosol] | several | - | g.29600.CDS.608 | -
O2 Transport (Diffusion) | O2 [extracellular space] ⇌ O2 [cytosol] | several | - | unknown gene | -
Lead (Pb+2) ABC transporter | ATP [cytosol] + Water [cytosol] + Lead [cytosol] → ADP [cytosol] + proton [cytosol] + Lead [extracellular space] + hydrogenphosphate [cytosol] | several | - | g.29600.CDS.1789 or g.29600.CDS.2082 or g.29600.CDS.66 | -
L-phenylalanine reversible transport via proton symport | proton [extracellular space] + L-phenylalanine [extracellular space] ⇌ proton [cytosol] + L-phenylalanine [cytosol] | several | - | - | -
phosphate transport via ABC system | ATP [cytosol] + Water [cytosol] + hydrogenphosphate [extracellular space] → ADP [cytosol] + proton [cytosol] + 2 hydrogenphosphate [cytosol] | several | 3.6.3.27 | g.29600.CDS.1825 and (g.29600.CDS.1529 or g.29600.CDS.1997) and g.29600.CDS.1668 and (g.29600.CDS.1836 or g.29600.CDS.1059) | -
Transport of Orthophosphate | proton [extracellular space] + hydrogenphosphate [extracellular space] ⇌ proton [cytosol] + hydrogenphosphate [cytosol] | several | - | g.29600.CDS.2116 | -
propionate transporter, irreversible | propionate [cytosol] → propionate [extracellular space] | several | - | - | -
Diphosphate export via proton symport | proton [cytosol] + Diphosphate [cytosol] → proton [extracellular space] + Diphosphate [extracellular space] | several | - | g.29600.CDS.2116 | -
L-proline transport via ABC system | ATP [cytosol] + Water [cytosol] + L-proline [extracellular space] → ADP [cytosol] + proton [cytosol] + hydrogenphosphate [cytosol] + L-proline [cytosol] | several | - | g.29600.CDS.817 or g.29600.CDS.828 | -
Putrescine-ABC transport | ATP [cytosol] + Water [cytosol] + Putrescine [extracellular space] → ADP [cytosol] + proton [cytosol] + hydrogenphosphate [cytosol] + Putrescine [cytosol] | several | 3.6.3.31 | g.29600.CDS.1546 and unknown genes and g.29600.CDS.1694 and g.29600.CDS.1593 and g.29600.CDS.1446 | -
Pyridoxamine transport via ECF transporter | ATP [cytosol] + Water [cytosol] + Pyridoxamine [extracellular space] → ADP [cytosol] + proton [cytosol] + hydrogenphosphate [cytosol] + Pyridoxamine [cytosol] | several | - | - | -
Pyridoxine transport via ECF transporter | ATP [cytosol] + Water [cytosol] + Pyridoxine [extracellular space] → ADP [cytosol] + proton [cytosol] + hydrogenphosphate [cytosol] + Pyridoxine [cytosol] | several | - | - | -
Pyridoxal transport via ECF transporter | ATP [cytosol] + Water [cytosol] + Pyridoxal [extracellular space] → ADP [cytosol] + proton [cytosol] + hydrogenphosphate [cytosol] + Pyridoxal [cytosol] | several | - | - | -
Ubiquinone-8 uptake via ABC transporter | ATP [cytosol] + Water [cytosol] + Ubiquinone-8 [extracellular space] → ADP [cytosol] + proton [cytosol] + hydrogenphosphate [cytosol] + Ubiquinone-8 [cytosol] | several | - | - | -
raffinose transport via ABC system (import) | ATP [cytosol] + Water [cytosol] + Raffinose [extracellular space] → ADP [cytosol] + proton [cytosol] + hydrogenphosphate [cytosol] + Raffinose [cytosol] | several | - | - | -
riboflavin transport in via proton symport reversible | proton [extracellular space] + Riboflavin [extracellular space] ⇌ proton [cytosol] + Riboflavin [cytosol] | several | - | g.29600.CDS.2294 | -
salicin transport via PEP:Pyr PTS | Phosphoenolpyruvate [cytosol] + Salicin [extracellular space] → pyruvate [cytosol] + Salicin 6-phosphate [cytosol] | several | - | g.29600.CDS.392 and g.29600.CDS.392 and g.29600.CDS.2290 and g.29600.CDS.392 and g.29600.CDS.2175 | -
D sorbitol transport via PEPPyr PTS | Phosphoenolpyruvate [cytosol] + D-glucitol [extracellular space] → pyruvate [cytosol] + D-Sorbitol 6-phosphate [cytosol] | several | - | g.29600.CDS.2175 and g.29600.CDS.2290 and unknown genes | -
L-serine reversible transport via proton symport | proton [extracellular space] + L-serine [extracellular space] ⇌ proton [cytosol] + L-serine [cytosol] | several | - | g.29600.CDS.510 | -
Siroheme transport via ABC system | ATP [cytosol] + Water [cytosol] + Siroheme [extracellular space] → ADP [cytosol] + proton [cytosol] + hydrogenphosphate [cytosol] + Siroheme [cytosol] | several | - | - | -
sulfate transport in via proton symport | proton [extracellular space] + sulfate [extracellular space] ⇌ proton [cytosol] + sulfate [cytosol] | several | - | unknown gene | -
spermidine transport via ABC system | ATP [cytosol] + Water [cytosol] + Spermidine [extracellular space] → ADP [cytosol] + proton [cytosol] + hydrogenphosphate [cytosol] + Spermidine [cytosol] | several | 3.6.3.31 | unknown gene and g.29600.CDS.1593 and g.29600.CDS.1694 and g.29600.CDS.1446 and g.29600.CDS.1546 and unknown genes | -
Dopamine transport out via proton symport | proton [cytosol] + serotonin(1+) [cytosol] → proton [extracellular space] + serotonin(1+) [extracellular space] | several | - | - | -
succinate transport via proton symport | proton [extracellular space] + Succinate [extracellular space] ⇌ proton [cytosol] + Succinate [cytosol] | several | - | - | -
sucrose transport via PEP:Pyr PTS | Phosphoenolpyruvate [cytosol] + Sucrose [extracellular space] → pyruvate [cytosol] + Sucrose 6-phosphate [cytosol] | several | - | g.29600.CDS.2175 and (g.29600.CDS.1232 or g.29600.CDS.672 or g.29600.CDS.2204) and g.29600.CDS.2290 and (g.29600.CDS.2204 or g.29600.CDS.1232 or g.29600.CDS.672) | -
Thymidine Transport in via Proton Symport Reversible | proton [extracellular space] + Thymidine [extracellular space] ⇌ proton [cytosol] + Thymidine [cytosol] | several | - | g.29600.CDS.129 | -
thiamine transport via ABC system | ATP [cytosol] + Water [cytosol] + Thiamin [extracellular space] → ADP [cytosol] + proton [cytosol] + hydrogenphosphate [cytosol] + Thiamin [cytosol] | several | - | unknown gene | -
L-threonine reversible transport via proton symport | proton [extracellular space] + L-threonine [extracellular space] ⇌ proton [cytosol] + L-threonine [cytosol] | several | - | - | -
trehalose transport via PEP:Pyr PTS | Phosphoenolpyruvate [cytosol] + Trehalose [extracellular space] → pyruvate [cytosol] + alpha,alpha-Trehalose 6-phosphate [cytosol] | several | 2.7.1.69 | g.29600.CDS.935 and g.29600.CDS.2290 and g.29600.CDS.935 and g.29600.CDS.2175 | -
L-tryptophan reversible transport via proton symport | proton [extracellular space] + L-tryptophan [extracellular space] ⇌ proton [cytosol] + L-tryptophan [cytosol] | several | - | unknown gene | -
Tryptamine transport out via proton symport | proton [cytosol] + tryptaminium [cytosol] → proton [extracellular space] + tryptaminium [extracellular space] | several | - | - | -
Tyramine transport in via proton symport reversible | proton [extracellular space] + tyraminium [extracellular space] ⇌ proton [cytosol] + tyraminium [cytosol] | several | - | - | -
L-tyrosine reversible transport via proton symport | proton [extracellular space] + L-tyrosine [extracellular space] ⇌ proton [cytosol] + L-tyrosine [cytosol] | several | - | - | -
uracil transport in via proton symport | proton [extracellular space] + uracil [extracellular space] → proton [cytosol] + uracil [cytosol] | several | - | g.29600.CDS.2003 | -
Uridine Transport in via Proton Symport Reversible | proton [extracellular space] + Uridine [extracellular space] ⇌ proton [cytosol] + Uridine [cytosol] | several | - | g.29600.CDS.129 | -
L-valine transport via ABC system | ATP [cytosol] + Water [cytosol] + L-valine [extracellular space] → ADP [cytosol] + proton [cytosol] + hydrogenphosphate [cytosol] + L-valine [cytosol] | several | - | g.29600.CDS.1145 or g.29600.CDS.1737 or g.29600.CDS.1968 or g.29600.CDS.1255 or g.29600.CDS.1173 | -
L-valine reversible transport via proton symport | proton [extracellular space] + L-valine [extracellular space] ⇌ proton [cytosol] + L-valine [cytosol] | several | - | g.29600.CDS.536 or g.29600.CDS.60 | -
xanthine transport in via proton symport | proton [extracellular space] + Xanthine [extracellular space] → proton [cytosol] + Xanthine [cytosol] | several | - | g.29600.CDS.1300 | -
zinc transport via ABC system | ATP [cytosol] + Water [cytosol] + Zinc [extracellular space] → ADP [cytosol] + proton [cytosol] + hydrogenphosphate [cytosol] + Zinc [cytosol] | several | 3.6.3.5 | g.29600.CDS.240 and g.29600.CDS.928 and g.29600.CDS.763 | -
Major Facilitator(MFS) TCDB:2.A.1.14.6 | Chloride [extracellular space] ⇌ Chloride [cytosol] | several | - | g.29600.CDS.2174 or g.29600.CDS.1458 | -
Copper transport via ABC system | ATP [cytosol] + Cu2+ [extracellular space] + Water [cytosol] → ADP [cytosol] + Cu2+ [cytosol] + proton [cytosol] + hydrogenphosphate [cytosol] | several | 3.6.3.4 | g.29600.CDS.1789 or g.29600.CDS.66 or g.29600.CDS.2082 | -
Copper export via ATPase | ATP [cytosol] + Cu2+ [cytosol] + Water [cytosol] → ADP [cytosol] + Cu2+ [extracellular space] + proton [cytosol] + hydrogenphosphate [cytosol] | several | 3.6.3, 3.6.3.4 | g.29600.CDS.1789 or g.29600.CDS.2082 or g.29600.CDS.66 | -
potassium transport via uniport reversible (facilitated diffusion) | potassium [extracellular space] ⇌ potassium [cytosol] | several | - | g.29600.CDS.2117 | -
potassium proton antiporter irreversible | proton [extracellular space] + potassium [cytosol] → proton [cytosol] + potassium [extracellular space] | several | - | g.29600.CDS.255 or g.29600.CDS.1228 | -
malate-H+/na1[c]-lactate antiporter | 2 proton [extracellular space] + (S)-lactate [cytosol] + (S)-malate(2-) [extracellular space] + Sodium [cytosol] ⇌ 2 proton [cytosol] + (S)-lactate [extracellular space] + (S)-malate(2-) [cytosol] + Sodium [extracellular space] | several | - | g.29600.CDS.53 | -
L-lactate reversible transport via proton symport irreversible | proton [extracellular space] + (S)-lactate [extracellular space] → proton [cytosol] + (S)-lactate [cytosol] | several | - | - | -
Na+ lactate / malate H+ antiporter | proton [cytosol] + (R)-lactate [extracellular space] + (S)-malate(2-) [cytosol] + Sodium [extracellular space] ⇌ proton [extracellular space] + (R)-lactate [cytosol] + (S)-malate(2-) [extracellular space] + Sodium [cytosol] | several | - | g.29600.CDS.53 | -
na1[c]/malate symporter | (S)-malate(2-) [extracellular space] + Sodium [extracellular space] ⇌ (S)-malate(2-) [cytosol] + Sodium [cytosol] | several | - | g.29600.CDS.53 | -
magnesium transport via ABC system | ATP [cytosol] + Water [cytosol] + magnesium [extracellular space] → ADP [cytosol] + proton [cytosol] + magnesium [cytosol] + hydrogenphosphate [cytosol] | several | 3.6.3.2 | unknown gene | -
magnesium transport in/out via permease (no H+) | magnesium [cytosol] ⇌ magnesium [extracellular space] | several | - | g.29600.CDS.1063 or g.29600.CDS.1494 | -
D-ribose transport out via ABC system | ATP [cytosol] + Water [cytosol] + D-ribose [cytosol] → ADP [cytosol] + proton [cytosol] + hydrogenphosphate [cytosol] + D-ribose [extracellular space] | several | - | unknown genes and g.29600.CDS.1638 | -
D-ribose transport via ABC system | ATP [cytosol] + Water [cytosol] + D-ribose [extracellular space] → ADP [cytosol] + proton [cytosol] + hydrogenphosphate [cytosol] + D-ribose [cytosol] | several | 3.6.3.17 | unknown genes and g.29600.CDS.1638 and unknown gene) or g.29600.CDS.1506 | -

Subsystem: Transport, extracellular